draft (petemeng/metagenomics-best-practices): Glycolysis / Gluconeogenesis
Organism: an organism or community that the file does not name
15 reactions and 16 genes.
The model file names no subsystems; reactions are grouped by the subsystem or pathway that their identifiers have in BiGG, VMH, KEGG or MetaCyc, so a group may be only a fragment of its pathway.

1. Enolase (ENO), EC 4.2.1.11
   D-Glycerate 2-phosphate <=> H2O + Phosphoenolpyruvate  (cytosol)
   Genes: SGB_010__k141_21780_19 or SGB_010__k141_21780_57

2. Pyruvate kinase (PYK), EC 2.7.1.40
   ADP + H+ + Phosphoenolpyruvate => ATP + Pyruvate  (cytosol)
   Genes: SGB_010__k141_52724_10

3. L-lactate dehydrogenase (LDH_L), EC 1.1.1.27
   L-Lactate + NAD+ <=> H+ + NADH + Pyruvate  (cytosol)
   Genes: SGB_010__k141_7626_185

4. Pyruvate dehydrogenase (PDH), EC 1.2.1.51, 1.2.4.1, 1.8.1.4, 2.3.1.12
   CoA + NAD+ + Pyruvate => Acetyl-CoA + CO2 + NADH  (cytosol)
   Genes: SGB_010__k141_4887_44

5. Phosphoenolpyruvate synthase (PPS), EC 2.7.9.2
   ATP + H2O + Pyruvate => AMP + 2 H+ + Phosphoenolpyruvate + Phosphate  (cytosol)
   Genes: SGB_010__k141_7626_241

6. Glucose-6-phosphate isomerase (PGI), EC 5.3.1.9
   D-Glucose 6-phosphate <=> D-Fructose 6-phosphate  (cytosol)
   Genes: SGB_010__k141_731_19

7. PFK  adp (PFK_adp), EC 2.7.1.146
   ADP + D-Fructose 6-phosphate => AMP + D-Fructose 1,6-bisphosphate + H+  (cytosol)
   Genes: SGB_010__k141_731_20

8. Fructose-bisphosphate aldolase (FBA), EC 4.1.2.13
   D-Fructose 1,6-bisphosphate <=> Dihydroxyacetone phosphate + Glyceraldehyde 3-phosphate  (cytosol)
   Genes: SGB_010__k141_19177_131 or SGB_010__k141_7626_92

9. Triose-phosphate isomerase (TPI), EC 5.3.1.1
   Dihydroxyacetone phosphate <=> Glyceraldehyde 3-phosphate  (cytosol)
   Genes: SGB_010__k141_55803_69

10. Glyceraldehyde-3-phosphate dehydrogenase (GAPD), EC 1.2.1.12, 1.2.1.59
   Glyceraldehyde 3-phosphate + NAD+ + Phosphate <=> 3-Phospho-D-glyceroyl phosphate + H+ + NADH  (cytosol)
   Genes: SGB_010__k141_19177_79

11. Acylphosphatase (ACYP), EC 3.6.1.7
   3-Phospho-D-glyceroyl phosphate + H2O => 3-Phospho-D-glycerate + H+ + Phosphate  (cytosol)
   Genes: SGB_010__k141_30990_4

12. Phosphoglycerate kinase (PGK), EC 2.7.2.3
   3-Phospho-D-glycerate + ATP <=> 3-Phospho-D-glyceroyl phosphate + ADP  (cytosol)
   Genes: SGB_010__k141_4887_49

13. Glyceraldehyde-3-phosphate dehydrogenase (NAD(P)+) (phosphorylating) (GAPDi_nadp), EC 1.2.1.13, 1.2.1.59
   3-Phospho-D-glyceroyl phosphate + H+ + NADPH => Glyceraldehyde 3-phosphate + NADP+ + Phosphate  (cytosol)
   Genes: SGB_010__k141_19177_79 or SGB_010__k141_30990_10

14. GD3P2
   Glyceraldehyde 3-phosphate + H2O + NADP+ => 3-Phospho-D-glycerate + 2 H+ + NADPH  (cytosol)
   Genes: SGB_010__k141_30990_10

15. Phosphoglycerate mutase (PGM), EC 5.4.2.1, 5.4.2.11, 5.4.2.12
   D-Glycerate 2-phosphate <=> 3-Phospho-D-glycerate  (cytosol)
   Genes: SGB_010__k141_731_12